A KEGG organism pathway
Organism: Limnohabitans sp. YIMB22184 (Prokaryotes > Bacteria > Betaproteobacteria > Limnohabitans)
Genes are placed on KEGG's reference pathway by orthology. The organism may not use every step.
Only part of this genome's gene assignments is listed here.

Reaction sequence 1 (genes listed for only part of it):
1) Carbamoyl phosphate + L-Ornithine => L-Citrulline. Carbamoyl phosphate + L-Ornithine <=> Orthophosphate + L-Citrulline (R01398, EC 2.1.3.3). Catalysed by ornithine carbamoyltransferase: argF (ACHEXL_09480).
2) L-Citrulline + L-Aspartate => N-(L-Arginino)succinate. ATP + L-Citrulline + L-Aspartate <=> AMP + Diphosphate + N-(L-Arginino)succinate (R01954, EC 6.3.4.5). Catalysed by argininosuccinate synthase: argG (ACHEXL_03290).
3) N-(L-Arginino)succinate => L-Arginine + Fumarate. Reaction R01086.

Further reactions:
N-Acetyl-L-glutamate => N-Acetyl-L-glutamate 5-phosphate. ATP + N-Acetyl-L-glutamate <=> ADP + N-Acetyl-L-glutamate 5-phosphate (R02649, EC 2.7.2.8). Catalysed by acetylglutamate kinase: argB (ACHEXL_00940).
L-Glutamine => Carbamoyl phosphate. 2 ATP + L-Glutamine + HCO3- + H2O <=> 2 ADP + Orthophosphate + L-Glutamate + Carbamoyl phosphate (R00575, EC 6.3.5.5). Catalysed by carbamoyl-phosphate synthase large subunit: carB (ACHEXL_07250).
L-Glutamate <=> Ammonia. L-Glutamate + NADP+ + H2O <=> 2-Oxoglutarate + Ammonia + NADPH + H+ (R00248, EC 1.4.1.4). Catalysed by glutamate dehydrogenase (NADP+): gdhA (ACHEXL_00260).
L-Glutamine => Ammonia. L-Glutamine + H2O <=> L-Glutamate + Ammonia (R00256, EC 6.3.5.5). Catalysed by carbamoyl-phosphate synthase large subunit: carB.
Urea => Ammonia + HCO3-. Urea + 2 H2O <=> HCO3- + 2 Ammonia (R13420, EC 3.5.1.5). Catalysed by urease subunit alpha: ureC (ACHEXL_02705).

Name of this pathway: Arginine biosynthesis - Limnohabitans sp. YIMB22184
KEGG pathway liy00220
Class: Metabolism > Amino acid metabolism
